AGORA2 Roseburia nov ERR2221407: Alanine and aspartate metabolism
Organism: Roseburia nov ERR2221407
8 reactions and 10 genes.

1. Alanine Racemase, EC 5.1.1.1
   L-alanine ⇌ D-alanine  (cytosol)
   Genes: ERR2221407.contigs.RAST.CDS.3055

2. D-alanine--D-alanine ligase (EC 6.3.2.4)
   2 D-alanine + ATP → ADP + D-Alanyl-D-alanine + proton + hydrogenphosphate  (cytosol)

3. Argininosuccinate Synthase, EC 6.3.4.5
   L-aspartate + ATP + L-citrulline → AMP + N(omega)-(L-Arginino)succinate + proton + Diphosphate  (cytosol)
   Genes: ERR2221407.contigs.RAST.CDS.167

4. Argininosuccinate Lyase, EC 4.3.2.1
   N(omega)-(L-Arginino)succinate ⇌ L-arginine + Fumarate  (cytosol)
   Genes: ERR2221407.contigs.RAST.CDS.2929

5. Asparagine Synthase (Glutamine-Hydrolysing), EC 6.3.5.4
   L-aspartate + ATP + L-glutamine + Water → AMP + L-asparagine + L-glutamate + proton + Diphosphate  (cytosol)
   Genes: ERR2221407.contigs.RAST.CDS.1785 or ERR2221407.contigs.RAST.CDS.2716 or ERR2221407.contigs.RAST.CDS.1783

6. Aspartate Transaminase, EC 2.6.1.1
   2-Oxoglutarate + L-aspartate ⇌ L-glutamate + Oxaloacetate  (cytosol)
   Genes: ERR2221407.contigs.RAST.CDS.1879 or ERR2221407.contigs.RAST.CDS.1956

7. asparagine synthetase, EC 6.3.1.1
   L-aspartate + ATP + Ammonium → AMP + L-asparagine + proton + Diphosphate  (cytosol)
   Genes: ERR2221407.contigs.RAST.CDS.2451

8. L-aspartase, EC 4.3.1.1
   L-aspartate → Fumarate + Ammonium  (cytosol)
   Genes: ERR2221407.contigs.RAST.CDS.198